Uracil Degradation III (SMP0469499)

Organism: Actinobacillus pleuropneumoniae serovar 3 str. JL03
Category: Metabolite Pathway / Metabolic
Propagated by homology from SMP0002040

Description
Uracil is a pyrimidine nucleobase found in RNA, and can be used as a source of nitrogen for E. coli. There are at least three pathways through which uracil is degraded. This one begins with uracil, which originates from purine degradation. The putative monooxygenase enzyme rutA catalyzes the breakdown of uracil into peroxyaminoacrylate, using FMNH2 as a cofactor. Peroxyaminoacrylate is then broken down into both carbamic acid and 3-aminoacrylate following the addition of a water molecule by the putative isochorismatase family protein rutB. Carbamic acid can then spontaneously, with the addition of a hydrogen ion, split into an ammonium ion and a molecule of carbon dioxide. 3-aminoacrylate, on the other hand, is catalyzed by the UPF0076 protein rutC to form 2-aminoacrylic acid. This compound enters into a reaction catalyzed by protein rutD, which adds a water molecule and hydrogen ion and forms malonic semialdehyde with ammonium being a byproduct. Finally, the putative NADH dehydrogenase/NAD(P)H nitroreductase rutE complex converts malonic semialdehyde into hydroxypropionic acid, which is then used to form other necessary chemicals. The ammonium ions produced will be the important source of nitrogen for the bacteria.